Reactions with no subsystem in Lactobacillus crispatus (part 1 of 2)
Subsystem of Lactobacillus crispatus JV-V01 (Tjmoutinho/Lactobacillus), a genome-scale metabolic model of Lactobacillus crispatus. It holds 252 reactions and 183 genes.

1. N-Acyl-L-aspartate amidohydrolase, EC 3.5.1.15
   H2O + N-Acyl-L-aspartate <-> L-Aspartate + Carboxylic acid  (cytosol)
   Genes: 491076_._4_._peg_._1065

2. aminopeptidase, EC 3.4.13.18
   H2O + gly-asp-L <-> Glycine + L-Aspartate  (cytosol)
   Genes: 491076_._4_._peg_._442 or 491076_._4_._peg_._933

3. Gly-Phe aminopeptidase, EC 3.4.11.2
   H2O + Gly-Phe <-> Glycine + L-Phenylalanine  (cytosol)
   Genes: 491076_._4_._peg_._442 or 491076_._4_._peg_._933

4. aminopeptidase, EC 3.4.13.18
   H2O + L-alanylglycine <-> Glycine + L-Alanine  (cytosol)
   Genes: 491076_._4_._peg_._442 or 491076_._4_._peg_._933

5. Gly-Try aminopeptidase, EC 3.4.11.2
   H2O + Gly-Tyr <-> Glycine + L-Tyrosine  (cytosol)
   Genes: 491076_._4_._peg_._442 or 491076_._4_._peg_._933

6. aminopeptidase, EC 3.4.13.18
   H2O + Gly-Gln <-> Glycine + L-Glutamine  (cytosol)
   Genes: 491076_._4_._peg_._442 or 491076_._4_._peg_._933

7. Gly-Cys aminopeptidase, EC 3.4.11.2
   H2O + Gly-Cys <-> Glycine + L-Cysteine  (cytosol)
   Genes: 491076_._4_._peg_._442 or 491076_._4_._peg_._933

8. methionyl aminopeptidase
   H2O + gly-glu-L <-> L-Glutamate + Glycine  (cytosol)
   Genes: 491076_._4_._peg_._442 or 491076_._4_._peg_._933

9. 10-Formyltetrahydrofolate:L-glutamate ligase (ADP-forming), EC 6.3.2.12, 6.3.2.17
   ATP + L-Glutamate + 10-Formyltetrahydrofolate -> ADP + Phosphate + H+ + 10-Formyl-THF-L-glutamate  (cytosol)
   Genes: 491076_._4_._peg_._607 and 491076_._4_._peg_._607

10. methionyl aminopeptidase
   H2O + ala-L-glu-L <-> L-Glutamate + L-Alanine  (cytosol)
   Genes: 491076_._4_._peg_._442 or 491076_._4_._peg_._933

11. 4-Hydroxy-L-glutamate:2-oxoglutarate aminotransferase, EC 2.6.1.23
   2-Oxoglutarate + 4-Hydroxy-L-glutamate <-> L-Glutamate + 4-Hydroxy-2-oxoglutarate  (cytosol)
   Genes: 491076_._4_._peg_._558

12. ATP:L-glutamate 1-phosphotransferase, EC 2.7.2.13
   ATP + L-Glutamate + H+ <-> ADP + L-Glutamyl 1-phosphate  (cytosol)
   Genes: 491076_._4_._peg_._518

13. GramPositiveBiomass auto biomass
   41.2914 ATP + 0.00793966 NAD + 0.00793966 NADP + 0.00793966 CoA + 0.00793966 FAD + 0.00793966 Pyridoxal phosphate + 0.00793966 S-Adenosyl-L-methionine + 0.261005 L-Glutamate + 0.00793966 Heme + 0.00793966 Mn2+ + 0.409331 Glycine + 0.00793966 Zn2+ + 0.267561 L-Alanine + 0.0424026 GTP + 0.323695 L-Lysine + 0.148326 L-Aspartate + 0.00793966 GSH + 0.00793966 Sulfate + 0.193398 L-Arginine + 0.0261242 CTP + 0.261005 L-Glutamine + 0.216753 L-Serine + 0.00793966 TPP + 0.00793966 Cu2+ + 0.113498 L-Methionine + 0.0282247 UTP + 0.00793966 Ca2+ + 0.0544956 L-Tryptophan + 0.176189 L-Phenylalanine + 41.257 H+ + 0.11104 L-Tyrosine + 0.056954 L-Cysteine + 0.00793966 Tetrahydrofolate + 0.00793966 Cl- + 0.34746 L-Leucine + 0.0169594 dATP + 0.00793966 Putrescine + 0.0819482 L-Histidine + 0.161028 L-Proline + 0.148326 L-Asparagine + 0.00793966 Co2+ + 0.307716 L-Valine + 0.186842 L-Threonine + 0.00793966 Calomide + 0.00793966 10-Formyltetrahydrofolate + 0.00793966 K+ + 0.00793966 Riboflavin + 0.00991762 dGTP + 0.00793966 Mg + 0.00793966 Spermidine + 0.270429 L-Isoleucine + 0.00793966 5-Methyltetrahydrofolate + 0.00991762 dCTP + 0.0169594 TTP + 0.00793966 Siroheme + 0.00180606 Bactoprenyl diphosphate + 0.00793966 Fe2+ + 0.00793966 fe3 + 0.00180606 tcam + 0.00793966 ACP + 0.00793966 2-Demethylmenaquinone 8 + 0.00793966 Menaquinone 8 + 0.00858713 phosphatidylethanolamine dioctadecanoyl + 0.00858713 Phosphatidylglycerol dioctadecanoyl + 0.00793966 Ubiquinone-8 + 0.00180606 Peptidoglycan polymer (n subunits) + 0.00180606 glycerol teichoic acid (n=45), linked, unsubstituted + 0.00180606 glycerol teichoic acid (n=45), linked, D-ala substituted + 0.00180606 glycerol teichoic acid (n=45), linked, glucose substituted + 0.00858713 Diisoheptadecanoylphosphatidylethanolamine + 0.00858713 Dianteisoheptadecanoylphosphatidylethanolamine + 0.00858713 Diisoheptadecanoylphosphatidylglycerol + 0.00858713 Dianteisoheptadecanoylphosphatidylglycerol + 0.00180606 Stearoyllipoteichoic acid (n=24), linked, unsubstituted + 0.00180606 Isoheptadecanoyllipoteichoic acid (n=24), linked, unsubstituted + 0.00180606 Anteisoheptadecanoyllipoteichoic acid (n=24), linked, unsubstituted + 0.00180606 Stearoyllipoteichoic acid (n=24), linked, glucose substituted + 0.00180606 Isoheptadecanoyllipoteichoic acid (n=24), linked, glucose substituted + 0.00180606 Anteisoheptadecanoyllipoteichoic acid (n=24), linked, glucose substituted + 0.00180606 Stearoyllipoteichoic acid (n=24), linked, N-acetyl-D-glucosamine + 0.00180606 Isoheptadecanoyllipoteichoic acid (n=24), linked, N-acetyl-D-glucosamine + 0.00180606 Anteisoheptadecanoyllipoteichoic acid (n=24), linked, N-acetyl-D-glucosamine + 0.00180606 Stearoyllipoteichoic acid (n=24), linked, D-alanine substituted + 0.00180606 Isoheptadecanoyllipoteichoic acid (n=24), linked, D-alanine substituted + 0.00180606 Anteisoheptadecanoyllipoteichoic acid (n=24), linked, D-alanine substituted + 0.00858713 Stearoylcardiolipin (B. subtilis) + 0.00858713 Isoheptadecanoylcardiolipin (B. subtilis) + 0.00858713 Anteisoheptadecanoylcardiolipin (B. subtilis) + Protein biosynthesis + DNA replication + RNA transcription -> 45.354 H2O + 41.257 ADP + 41.2491 Phosphate + 0.1849 PPi + 0.00793966 Dimethylbenzimidazole + 0.00793966 Cobinamide + Biomass + 0.00793966 apo-ACP + 0.00722423 Peptidoglycan polymer (n-1 subunits)  (cytosol)

14. Peptidoglycan subunit synthesis
   Undecaprenyl-diphospho-N-acetylmuramoyl--N-acetylglucosamine-L-ala-D-glu-meso-2-6-diaminopimeloyl-D-ala-D-ala + Peptidoglycan polymer (n-1 subunits) <-> Bactoprenyl diphosphate + Peptidoglycan polymer (n subunits)  (cytosol)
   Genes: 491076_._4_._peg_._120 or 491076_._4_._peg_._964

15. Teichoic acid (unsubstituted) export, EC 3.6.3.40
   Prenol-45n teichoic acid + Peptidoglycan polymer (n-1 subunits) -> H+ + Undecaprenylphosphate + glycerol teichoic acid (n=45), linked, unsubstituted  (cytosol)

16. Teichoic acid (D-alanine substituted) export, EC 3.6.3.40
   Prenol-45n teichoic acid-alanine substituted + Peptidoglycan polymer (n-1 subunits) -> H+ + Undecaprenylphosphate + glycerol teichoic acid (n=45), linked, D-ala substituted  (cytosol)

17. Teichoic acid (glucose substituted) export, EC 3.6.3.40
   Prenol-45n teichoic acid-glucose substituted + Peptidoglycan polymer (n-1 subunits) -> H+ + Undecaprenylphosphate + glycerol teichoic acid (n=45), linked, glucose substituted  (cytosol)

18. methionyl aminopeptidase
   H2O + ala-L-Thr-L <-> L-Alanine + L-Threonine  (cytosol)
   Genes: 491076_._4_._peg_._442 or 491076_._4_._peg_._933

19. aminopeptidase, EC 3.4.13.18
   H2O + Ala-Gln <-> L-Alanine + L-Glutamine  (cytosol)
   Genes: 491076_._4_._peg_._442 or 491076_._4_._peg_._933

20. aminopeptidase, EC 3.4.13.18
   H2O + ala-L-asp-L <-> L-Alanine + L-Aspartate  (cytosol)
   Genes: 491076_._4_._peg_._442 or 491076_._4_._peg_._933

21. aminopeptidase, EC 3.4.13.18
   H2O + Ala-His <-> L-Alanine + L-Histidine  (cytosol)
   Genes: 491076_._4_._peg_._442 or 491076_._4_._peg_._933

22. methionyl aminopeptidase
   H2O + H+ + met-L-ala-L <-> L-Alanine + L-Methionine  (cytosol)
   Genes: 491076_._4_._peg_._442 or 491076_._4_._peg_._933

23. aminopeptidase, EC 3.4.13.18
   H2O + Gly-Met <-> Glycine + L-Methionine  (cytosol)
   Genes: 491076_._4_._peg_._442 or 491076_._4_._peg_._933

24. Gly-Leu aminopeptidase, EC 3.4.11.2
   H2O + Gly-Leu <-> Glycine + L-Leucine  (cytosol)
   Genes: 491076_._4_._peg_._442 or 491076_._4_._peg_._933

25. Glycodeoxycholate amidohydrolase, EC 3.5.1.24
   H2O + Glycodeoxycholate <-> Glycine + Deoxycholate  (cytosol)
   Genes: 491076_._4_._peg_._1899

26. methionyl aminopeptidase
   H2O + gly-asn-L <-> Glycine + L-Asparagine  (cytosol)
   Genes: 491076_._4_._peg_._442 or 491076_._4_._peg_._933

27. Taurodeoxycholate amidohydrolase, EC 3.5.1.24
   H2O + Taurodeoxycholate <-> Taurine + Deoxycholate  (cytosol)
   Genes: 491076_._4_._peg_._1899

28. thiazole phosphate synthesis
   ATP + L-Tyrosine + L-Cysteine + 1-deoxy-D-xylulose5-phosphate -> H2O + CO2 + PPi + AMP + L-Alanine + 2 H+ + 4-Methyl-5--2-phosphoethyl-thiazole + 4-Hydroxy-benzylalcohol  (cytosol)
   Genes: 491076_._4_._peg_._633

29. O-Acylcarnitine acylhydrolase, EC 3.1.1.28
   H2O + O-Acylcarnitine <-> Carboxylic acid + H+ + Carnitine  (cytosol)
   Genes: 491076_._4_._peg_._473

30. rxn07056, EC 3.5.1.1, 3.5.1.12, 3.5.1.19
   H2O + Amide <-> NH3 + Carboxylic acid  (cytosol)
   Genes: 491076_._4_._peg_._317

31. isohexadecanoyl-lipoteichoic acid synthesis (n=24), linked, unsubstituted, EC 2.7.8.12
   24 CDPglycerol + Diglucosyl-1,2 diisohexadecanoylglycerol <-> 24 CMP + 24 H+ + Isohexadecanoyllipoteichoic acid (n=24), linked, unsubstituted  (cytosol)
   Genes: 491076_._4_._peg_._1895

32. isohexadecanoyl-lipoteichoic acid synthesis (n=24), unlinked, D-alanine substituted
   24 ATP + 24 D-Alanine + Isohexadecanoyllipoteichoic acid (n=24), linked, unsubstituted -> 24 PPi + 24 AMP + 48 H+ + Isohexadecanoyllipoteichoic acid (n=24), linked, D-alanine substituted  (cytosol)
   Genes: 491076_._4_._peg_._1214

33. isohexadecanoyl-lipoteichoic acid synthesis (n=24), linked, glucose substituted, EC 2.4.1.52
   24 UDP-glucose + Isohexadecanoyllipoteichoic acid (n=24), linked, unsubstituted <-> 24 UDP + Isohexadecanoyllipoteichoic acid (n=24), linked, glucose substituted  (cytosol)
   Genes: 491076_._4_._peg_._1890

34. DNA replication
   -> DNA replication  (cytosol)
   Genes: (491076_._4_._peg_._1117 or 491076_._4_._peg_._1359) and (491076_._4_._peg_._1345 or 491076_._4_._peg_._1714) and 491076_._4_._peg_._1058 and 491076_._4_._peg_._1059 and 491076_._4_._peg_._1351 and 491076_._4_._peg_._1352 and 491076_._4_._peg_._1385 and 491076_._4_._peg_._1644 and 491076_._4_._peg_._1652 and 491076_._4_._peg_._1900 and 491076_._4_._peg_._1972 and 491076_._4_._peg_._1973 and 491076_._4_._peg_._1976 and 491076_._4_._peg_._1977 and 491076_._4_._peg_._1979 and 491076_._4_._peg_._2029 and 491076_._4_._peg_._653 and 491076_._4_._peg_._896 and 491076_._4_._peg_._920

35. ATP:D-ribose-5-phosphate 1-phosphotransferase, EC 2.7.1.18
   ATP + H+ + ribose-5-phosphate <-> ADP + Ribose 1,5-bisphosphate  (cytosol)
   Genes: 491076_._4_._peg_._569

36. isohexadecanoyl-phosphatidate cytidylyltransferase, EC 2.7.7.41
   CTP + 1,2-diisohexadecanoyl-sn-glycerol 3-phosphate <-> PPi + H+ + CDP-1,2-diisohexadecanoylglycerol  (cytosol)
   Genes: 491076_._4_._peg_._863

37. isohexadecanoyl-CDPdiacylglycerol:sn-glycerol-3-phosphate 3-phosphatidyltransferase, EC 2.7.8.5
   Glycerol-3-phosphate + CDP-1,2-diisohexadecanoylglycerol <-> CMP + Diisohexadecanoylphosphatidylglycerophosphate  (cytosol)
   Genes: 491076_._4_._peg_._483

38. rxn03463, EC 2.4.99.8
   CMP-N-acetylneuraminate + GT1a <-> CMP + H+ + GQ1  (cytosol)
   Genes: 491076_._4_._peg_._926

39. Acylneuraminyl hydrolase, EC 3.2.1.18
   Neu5Ac + GT1b <-> H2O + GQ1  (cytosol)
   Genes: 491076_._4_._peg_._689

40. Lactose galactohydrolase, EC 3.2.1.108, 3.2.1.23
   H2O + LACT <-> D-Glucose + Galactose  (cytosol)
   Genes: 491076_._4_._peg_._772 or 491076_._4_._peg_._769 or 491076_._4_._peg_._773 or 491076_._4_._peg_._769

41. Maltodextrin glucosidase (maltopentaose)
   H2O + Maltopentaose <-> D-Glucose + Maltotetraose  (cytosol)
   Genes: 491076_._4_._peg_._1278

42. Maltodextrin glucosidase (maltohexaose)
   H2O + Maltohexaose <-> D-Glucose + Maltopentaose  (cytosol)
   Genes: 491076_._4_._peg_._1278

43. Maltodextrin glucosidase (maltotetraose)
   H2O + Maltotetraose <-> D-Glucose + Amylotriose  (cytosol)
   Genes: 491076_._4_._peg_._1278

44. D-glucose aldose-ketose-isomerase, EC 5.3.1.5
   D-Glucose <-> D-Fructose  (cytosol)
   Genes: 491076_._4_._peg_._565

45. ATP:D-fructose 6-phosphotransferase, EC 2.7.1.1, 2.7.1.4
   ATP + D-Fructose <-> ADP + H+ + D-fructose-6-phosphate  (cytosol)
   Genes: 491076_._4_._peg_._1987

46. ITP:D-fructose-6-phosphate 1-phosphotransferase, EC 2.7.1.11
   ITP + D-fructose-6-phosphate <-> H+ + IDP + D-fructose-1,6-bisphosphate  (cytosol)
   Genes: 491076_._4_._peg_._1185 or 491076_._4_._peg_._1186

47. UTP:D-fructose-6-phosphate 1-phosphotransferase, EC 2.7.1.11
   UTP + D-fructose-6-phosphate <-> UDP + H+ + D-fructose-1,6-bisphosphate  (cytosol)
   Genes: 491076_._4_._peg_._1185 or 491076_._4_._peg_._1186

48. ADP:D-fructose-6-phosphate 1-phosphotransferase, EC 2.7.1.146
   ADP + D-fructose-6-phosphate <-> AMP + 2 H+ + D-fructose-1,6-bisphosphate  (cytosol)
   Genes: 491076_._4_._peg_._293

49. CTP:D-fructose-6-phosphate 1-phosphotransferase, EC 2.7.1.11
   CTP + D-fructose-6-phosphate <-> H+ + CDP + D-fructose-1,6-bisphosphate  (cytosol)
   Genes: 491076_._4_._peg_._1185 or 491076_._4_._peg_._1186

50. D-Mannitol-1-phosphate:NAD+ 5-oxidoreductase, EC 1.1.1.17
   NAD + D-mannitol-1-phosphate <-> NADH + H+ + D-fructose-6-phosphate  (cytosol)
   Genes: 491076_._4_._peg_._1846 or 491076_._4_._peg_._1846

51. D-mannose-6-phosphate aldose-ketose-isomerase, EC 5.3.1.8
   D-mannose-6-phosphate <-> D-fructose-6-phosphate  (cytosol)
   Genes: 491076_._4_._peg_._559 or 491076_._4_._peg_._57

52. D-glucose-6-phosphate aldose-ketose-isomerase, EC 5.3.1.9
   D-glucose-6-phosphate <-> D-fructose-6-phosphate  (cytosol)
   Genes: 491076_._4_._peg_._565

53. Maltodextrin glucosidase (maltoheptaose)
   H2O + Maltoheptaose <-> D-Glucose + Maltohexaose  (cytosol)
   Genes: 491076_._4_._peg_._1278

54. beta-glucosidase (methyl-alpha-D-glucoside), EC 3.2.1.21
   H2O + alpha-Methyl-D-glucoside <-> D-Glucose + Methanol  (cytosol)
   Genes: 491076_._4_._peg_._689

55. beta-glucosidase, EC 3.2.1.21
   H2O + beta-Methylglucoside <-> D-Glucose + Methanol  (cytosol)
   Genes: 491076_._4_._peg_._689

56. Gal-beta1->3GalNAc-beta1->4Gal-beta1->4Glc-beta1->1'Cer galactohydrolase, EC 3.2.1.23
   H2O + GA1 <-> Galactose + GA2  (cytosol)
   Genes: 491076_._4_._peg_._769

57. rxn06752, EC 3.2.1.18
   H2O + GM2 <-> Neu5Ac + GA2  (cytosol)
   Genes: 491076_._4_._peg_._689

58. rxn06394, EC 3.2.1.18
   Neu5Ac + LacCer <-> H2O + GM3  (cytosol)
   Genes: 491076_._4_._peg_._689

59. rxn03467, EC 3.2.1.18
   H2O + GT1b <-> Neu5Ac + GD1b  (cytosol)
   Genes: 491076_._4_._peg_._689

60. rxn06760, EC 3.2.1.18
   Neu5Ac + GM1 <-> H2O + GD1a  (cytosol)
   Genes: 491076_._4_._peg_._689

61. rxn03185, EC 2.4.99.8
   CMP-N-acetylneuraminate + GD1a <-> CMP + H+ + GT1b  (cytosol)
   Genes: 491076_._4_._peg_._926

62. rxn06759, EC 2.4.99.8
   CMP-N-acetylneuraminate + GM1 <-> CMP + H+ + GD1b  (cytosol)
   Genes: 491076_._4_._peg_._926

63. ATP:nucleoside-phosphate phosphotransferase, EC 2.7.4.4
   ATP + Nucleoside phosphate <-> ADP + NDP  (cytosol)
   Genes: 491076_._4_._peg_._922

64. CDP-diacylglycerol synthetase (n-C14:1), EC 2.7.7.41
   CTP + 1,2-ditetradec-7-enoyl-sn-glycerol 3-phosphate <-> PPi + H+ + CDP-1,2-ditetradec-7-enoylglycerol  (cytosol)
   Genes: 491076_._4_._peg_._863

65. Phosphatidylglycerol synthase (n-C14:1), EC 2.7.8.5
   Glycerol-3-phosphate + CDP-1,2-ditetradec-7-enoylglycerol <-> CMP + Phosphatidylglycerophosphate ditetradec-7-enoyl  (cytosol)
   Genes: 491076_._4_._peg_._483

66. Glycerophosphodiester phosphodiesterase (Glycerophosphoglycerol), EC 3.1.4.46
   H2O + Glycerophosphoglycerol <-> H+ + Glycerol-3-phosphate + Glycerol  (cytosol)
   Genes: 491076_._4_._peg_._1572 or 491076_._4_._peg_._1573 or 491076_._4_._peg_._1593 or 491076_._4_._peg_._1875

67. isopentadecanoyl-CDPdiacylglycerol:sn-glycerol-3-phosphate 3-phosphatidyltransferase, EC 2.7.8.5
   Glycerol-3-phosphate + CDP-1,2-diisopentadecanoylglycerol <-> CMP + Diisopentadecanoylphosphatidylglycerophosphate  (cytosol)
   Genes: 491076_._4_._peg_._483

68. anteisopentadecanoyl-CDPdiacylglycerol:sn-glycerol-3-phosphate 3-phosphatidyltransferase, EC 2.7.8.5
   Glycerol-3-phosphate + CDP-1,2-dianteisopentadecanoylglycerol <-> CMP + Dianteisopentadecanoylphosphatidylglycerophosphate  (cytosol)
   Genes: 491076_._4_._peg_._483

69. Phosphatidylglycerol synthase (n-C16:0), EC 2.7.8.5
   Glycerol-3-phosphate + CDP-1,2-dihexadecanoylglycerol <-> CMP + Phosphatidylglycerophosphate dihexadecanoyl  (cytosol)
   Genes: 491076_._4_._peg_._483

70. Phosphatidylglycerol synthase (n-C18:1), EC 2.7.8.5
   Glycerol-3-phosphate + CDP-1,2-dioctadec-11-enoylglycerol <-> CMP + Phosphatidylglycerophosphate dioctadec-11-enoyl  (cytosol)
   Genes: 491076_._4_._peg_._483

71. Phosphatidylglycerol synthase (n-C18:0), EC 2.7.8.5
   Glycerol-3-phosphate + CDP-1,2-dioctadecanoylglycerol <-> CMP + Phosphatidylglycerophosphate dioctadecanoyl  (cytosol)
   Genes: 491076_._4_._peg_._483

72. anteisoheptadecanoyl-CDPdiacylglycerol:sn-glycerol-3-phosphate 3-phosphatidyltransferase, EC 2.7.8.5
   Glycerol-3-phosphate + CDP-1,2-dianteisoheptadecanoylglycerol <-> CMP + Dianteisoheptadecanoylphosphatidylglycerophosphate  (cytosol)
   Genes: 491076_._4_._peg_._483

73. anteisoheptadecanoyl-Phosphatidylglycerophosphate phosphohydrolase, EC 3.1.3.27
   H2O + Dianteisoheptadecanoylphosphatidylglycerophosphate -> Phosphate + H+ + Dianteisoheptadecanoylphosphatidylglycerol  (cytosol)

74. anteisoheptadecanoyl-cardiolipin synthase
   2 Dianteisoheptadecanoylphosphatidylglycerol -> Glycerol + Anteisoheptadecanoylcardiolipin (B. subtilis)  (cytosol)

75. Phosphatidylglycerol synthase (n-C14:0), EC 2.7.8.5
   Glycerol-3-phosphate + CDP-1,2-ditetradecanoylglycerol <-> CMP + Phosphatidylglycerophosphate ditetradecanoyl  (cytosol)
   Genes: 491076_._4_._peg_._483

76. isoheptadecanoyl-CDPdiacylglycerol:sn-glycerol-3-phosphate 3-phosphatidyltransferase, EC 2.7.8.5
   Glycerol-3-phosphate + CDP-1,2-diisoheptadecanoylglycerol <-> CMP + Diisoheptadecanoylphosphatidylglycerophosphate  (cytosol)
   Genes: 491076_._4_._peg_._483

77. isoheptadecanoyl-Phosphatidylglycerophosphate phosphohydrolase, EC 3.1.3.27
   H2O + Diisoheptadecanoylphosphatidylglycerophosphate -> Phosphate + H+ + Diisoheptadecanoylphosphatidylglycerol  (cytosol)

78. isoheptadecanoyl-cardiolipin synthase
   2 Diisoheptadecanoylphosphatidylglycerol -> Glycerol + Isoheptadecanoylcardiolipin (B. subtilis)  (cytosol)

79. isotetradecanoyl-CDPdiacylglycerol:sn-glycerol-3-phosphate 3-phosphatidyltransferase, EC 2.7.8.5
   Glycerol-3-phosphate + CDP-1,2-diisotetradecanoylglycerol <-> CMP + Diisotetradecanoylphosphatidylglycerophosphate  (cytosol)
   Genes: 491076_._4_._peg_._483

80. Phosphatidylglycerol synthase (n-C12:0), EC 2.7.8.5
   Glycerol-3-phosphate + CDP-1,2-didodecanoylglycerol <-> CMP + Phosphatidylglycerophosphate didodecanoyl  (cytosol)
   Genes: 491076_._4_._peg_._483

81. Phosphatidylglycerol synthase (n-C16:1), EC 2.7.8.5
   Glycerol-3-phosphate + CDP-1,2-dihexadec-9-enoylglycerol <-> CMP + Phosphatidylglycerophosphate dihexadec-9-enoyl  (cytosol)
   Genes: 491076_._4_._peg_._483

82. Lysophospholipase L2 (2-acylglycerophosphotidate, n-C18:0), EC 3.1.1.5
   2 H+ + Glycerol-3-phosphate + ocdca -> H2O + 2-octadecanoyl-sn-glycerol 3-phosphate  (cytosol)

83. Phospholipase A1 (phosphatidate, n-C18:0) (periplasm), EC 3.1.1.32
   H+ + ocdca + 2-octadecanoyl-sn-glycerol 3-phosphate -> H2O + 1,2-dioctadecanoyl-sn-glycerol 3-phosphate  (cytosol)

84. CDP-diacylglycerol synthetase (n-C18:0), EC 2.7.7.41
   CTP + 1,2-dioctadecanoyl-sn-glycerol 3-phosphate <-> PPi + H+ + CDP-1,2-dioctadecanoylglycerol  (cytosol)
   Genes: 491076_._4_._peg_._863

85. Phosphatidate phosphatase (n-C18:0), EC 3.1.3.4
   H2O + 1,2-dioctadecanoyl-sn-glycerol 3-phosphate -> Phosphate + H+ + 1,2-Diacyl-sn-glycerol dioctadecanoyl  (cytosol)

86. stearoyl-UDP-glucosyltransferase (monoglucosyl)
   UDP-glucose + 1,2-Diacyl-sn-glycerol dioctadecanoyl -> UDP + Monoglucosyl-1,2 distearoylglycerol  (cytosol)

87. stearoyl-UDP-glucosyltransferase (diglucosyl)
   UDP-glucose + Monoglucosyl-1,2 distearoylglycerol -> UDP + Diglucosyl-1,2 distearoylglycerol  (cytosol)

88. stearoyl-lipoteichoic acid synthesis (n=24), linked, unsubstituted, EC 2.7.8.12
   24 CDPglycerol + Diglucosyl-1,2 distearoylglycerol <-> 24 CMP + 24 H+ + Stearoyllipoteichoic acid (n=24), linked, unsubstituted  (cytosol)
   Genes: 491076_._4_._peg_._1895

89. stearoyl-lipoteichoic acid synthesis (n=24), linked, glucose substituted, EC 2.4.1.52
   24 UDP-glucose + Stearoyllipoteichoic acid (n=24), linked, unsubstituted <-> 24 UDP + Stearoyllipoteichoic acid (n=24), linked, glucose substituted  (cytosol)
   Genes: 491076_._4_._peg_._1890

90. stearoyl-lipoteichoic acid synthesis (n=24), unlinked, D-alanine substituted
   24 ATP + 24 D-Alanine + Stearoyllipoteichoic acid (n=24), linked, unsubstituted -> 24 PPi + 24 AMP + 48 H+ + Stearoyllipoteichoic acid (n=24), linked, D-alanine substituted  (cytosol)
   Genes: 491076_._4_._peg_._1214

91. stearoyl-lipoteichoic acid synthesis (n=24), linked, N-acetylglucosamine substituted, EC 2.7.8.-
   24 UDP-N-acetylglucosamine + Stearoyllipoteichoic acid (n=24), linked, unsubstituted -> 24 UDP + Stearoyllipoteichoic acid (n=24), linked, N-acetyl-D-glucosamine  (cytosol)

92. isoheptadecanoyl-glycerol-3-phosphate O-acyltransferase, EC 2.3.1.15
   Glycerol-3-phosphate + fa11coa -> CoA + 1-isoheptadecanoyl-sn-glycerol 3-phosphate  (cytosol)

93. isoheptadecanoyl-1-acylglycerol-3-phosphate O-acyltransferase, EC 2.3.1.51
   fa11coa + 1-isoheptadecanoyl-sn-glycerol 3-phosphate -> CoA + H+ + 1,2-diisoheptadecanoyl-sn-glycerol 3-phosphate  (cytosol)

94. isoheptadecanoyl-phosphatidate cytidylyltransferase, EC 2.7.7.41
   CTP + 1,2-diisoheptadecanoyl-sn-glycerol 3-phosphate <-> PPi + H+ + CDP-1,2-diisoheptadecanoylglycerol  (cytosol)
   Genes: 491076_._4_._peg_._863

95. isoheptadecanoyl-CDPdiacylglycerol-serine O-phosphatidyltransferase, EC 2.7.8.8
   L-Serine + CDP-1,2-diisoheptadecanoylglycerol -> CMP + 2 H+ + Diisoheptadecanoylphosphatidylserine  (cytosol)

96. isoheptadecanoyl-phosphatidylserine decarboxylase, EC 4.1.1.65
   2 H+ + Diisoheptadecanoylphosphatidylserine -> CO2 + Diisoheptadecanoylphosphatidylethanolamine  (cytosol)

97. isoheptadecanoyl-phosphatidic acid phosphatase, EC 3.1.3.4
   H2O + 1,2-diisoheptadecanoyl-sn-glycerol 3-phosphate -> Phosphate + H+ + 1,2-Diisoheptadecanoyl-sn-glycerol  (cytosol)

98. isoheptadecanoyl-UDP-glucosyltransferase (monoglucosyl)
   UDP-glucose + 1,2-Diisoheptadecanoyl-sn-glycerol -> UDP + Monoglucosyl-1,2 diisoheptadecanoylglycerol  (cytosol)

99. isoheptadecanoyl-UDP-glucosyltransferase (diglucosyl)
   UDP-glucose + Monoglucosyl-1,2 diisoheptadecanoylglycerol -> UDP + Diglucosyl-1,2 diisoheptadecanoylglycerol  (cytosol)

100. isoheptadecanoyl-lipoteichoic acid synthesis (n=24), linked, unsubstituted, EC 2.7.8.12
   24 CDPglycerol + Diglucosyl-1,2 diisoheptadecanoylglycerol <-> 24 CMP + 24 H+ + Isoheptadecanoyllipoteichoic acid (n=24), linked, unsubstituted  (cytosol)
   Genes: 491076_._4_._peg_._1895

101. isoheptadecanoyl-lipoteichoic acid synthesis (n=24), linked, glucose substituted, EC 2.4.1.52
   24 UDP-glucose + Isoheptadecanoyllipoteichoic acid (n=24), linked, unsubstituted <-> 24 UDP + Isoheptadecanoyllipoteichoic acid (n=24), linked, glucose substituted  (cytosol)
   Genes: 491076_._4_._peg_._1890

102. isoheptadecanoyl-lipoteichoic acid synthesis (n=24), unlinked, D-alanine substituted
   24 ATP + 24 D-Alanine + Isoheptadecanoyllipoteichoic acid (n=24), linked, unsubstituted -> 24 PPi + 24 AMP + 48 H+ + Isoheptadecanoyllipoteichoic acid (n=24), linked, D-alanine substituted  (cytosol)
   Genes: 491076_._4_._peg_._1214

103. isoheptadecanoyl-lipoteichoic acid synthesis (n=24), linked, N-acetylglucosamine substituted, EC 2.7.8.-
   24 UDP-N-acetylglucosamine + Isoheptadecanoyllipoteichoic acid (n=24), linked, unsubstituted -> 24 UDP + Isoheptadecanoyllipoteichoic acid (n=24), linked, N-acetyl-D-glucosamine  (cytosol)

104. anteisoheptadecanoyl-glycerol-3-phosphate O-acyltransferase, EC 2.3.1.15
   Glycerol-3-phosphate + fa12coa -> CoA + 1-anteisoheptadecanoyl-sn-glycerol 3-phosphate  (cytosol)

105. anteisoheptadecanoyl-1-acylglycerol-3-phosphate O-acyltransferase, EC 2.3.1.51
   fa12coa + 1-anteisoheptadecanoyl-sn-glycerol 3-phosphate -> CoA + H+ + 1,2-dianteisoheptadecanoyl-sn-glycerol 3-phosphate  (cytosol)

106. anteisoheptadecanoyl-phosphatidate cytidylyltransferase, EC 2.7.7.41
   CTP + 1,2-dianteisoheptadecanoyl-sn-glycerol 3-phosphate <-> PPi + H+ + CDP-1,2-dianteisoheptadecanoylglycerol  (cytosol)
   Genes: 491076_._4_._peg_._863

107. anteisoheptadecanoyl-CDPdiacylglycerol-serine O-phosphatidyltransferase, EC 2.7.8.8
   L-Serine + CDP-1,2-dianteisoheptadecanoylglycerol -> CMP + 2 H+ + Dianteisoheptadecanoylphosphatidylserine  (cytosol)

108. anteisoheptadecanoyl-phosphatidylserine decarboxylase, EC 4.1.1.65
   2 H+ + Dianteisoheptadecanoylphosphatidylserine -> CO2 + Dianteisoheptadecanoylphosphatidylethanolamine  (cytosol)

109. anteisoheptadecanoyl-phosphatidic acid phosphatase, EC 3.1.3.4
   H2O + 1,2-dianteisoheptadecanoyl-sn-glycerol 3-phosphate -> Phosphate + H+ + 1,2-Dianteisoheptadecanoyl-sn-glycerol  (cytosol)

110. anteisoheptadecanoyl-UDP-glucosyltransferase (monoglucosyl)
   UDP-glucose + 1,2-Dianteisoheptadecanoyl-sn-glycerol -> UDP + Monoglucosyl-1,2 dianteisoheptadecanoylglycerol  (cytosol)

111. anteisoheptadecanoyl-UDP-glucosyltransferase (diglucosyl)
   UDP-glucose + Monoglucosyl-1,2 dianteisoheptadecanoylglycerol -> UDP + Diglucosyl-1,2 dianteisoheptadecanoylglycerol  (cytosol)

112. anteisoheptadecanoyl-lipoteichoic acid synthesis (n=24), linked, unsubstituted, EC 2.7.8.12
   24 CDPglycerol + Diglucosyl-1,2 dianteisoheptadecanoylglycerol <-> 24 CMP + 24 H+ + Anteisoheptadecanoyllipoteichoic acid (n=24), linked, unsubstituted  (cytosol)
   Genes: 491076_._4_._peg_._1895

113. anteisoheptadecanoyl-lipoteichoic acid synthesis (n=24), linked, glucose substituted, EC 2.4.1.52
   24 UDP-glucose + Anteisoheptadecanoyllipoteichoic acid (n=24), linked, unsubstituted <-> 24 UDP + Anteisoheptadecanoyllipoteichoic acid (n=24), linked, glucose substituted  (cytosol)
   Genes: 491076_._4_._peg_._1890

114. anteisoheptadecanoyl-lipoteichoic acid synthesis (n=24), unlinked, D-alanine substituted
   24 ATP + 24 D-Alanine + Anteisoheptadecanoyllipoteichoic acid (n=24), linked, unsubstituted -> 24 PPi + 24 AMP + 48 H+ + Anteisoheptadecanoyllipoteichoic acid (n=24), linked, D-alanine substituted  (cytosol)
   Genes: 491076_._4_._peg_._1214

115. anteisoheptadecanoyl-lipoteichoic acid synthesis (n=24), linked, N-acetylglucosamine substituted, EC 2.7.8.-
   24 UDP-N-acetylglucosamine + Anteisoheptadecanoyllipoteichoic acid (n=24), linked, unsubstituted -> 24 UDP + Anteisoheptadecanoyllipoteichoic acid (n=24), linked, N-acetyl-D-glucosamine  (cytosol)

116. NADH dehydrogenase (menaquinone-8 & 0 protons), EC 1.6.5.3
   NADH + H+ + Menaquinone 8 -> NAD + Menaquinol 8  (cytosol)
   Genes: 491076_._4_._peg_._1785

117. quinone reductase, EC 1.6.5.2, 1.6.5.3
   NADH + H+ + 2-Demethylmenaquinone 8 <-> NAD + 2-Demethylmenaquinol 8  (cytosol)
   Genes: 491076_._4_._peg_._1785

118. rxn02687, EC 1.1.1.379, 1.2.1.-
   NAD + (R)-Mandelate <-> NADH + H+ + Benzoylformate  (cytosol)
   Genes: 491076_._4_._peg_._672

119. 2-Aryl-2-methylmalonate carboxy-lyase, EC 4.1.1.76
   H+ + 2-Aryl-2-methylmalonate <-> CO2 + 2-Arylpropionate  (cytosol)
   Genes: 491076_._4_._peg_._1633

120. ATP:sedoheptulose 1-phosphotransferase, EC 2.7.1.3
   ATP + Volemulose <-> ADP + Sedoheptulose 1-phosphate  (cytosol)
   Genes: 491076_._4_._peg_._1074 or 491076_._4_._peg_._93

121. reduced-riboflavin:NAD+ oxidoreductase, EC 1.5.1.30, 1.5.1.41
   NADH + 2 H+ + Riboflavin <-> NAD + Reduced riboflavin  (cytosol)
   Genes: 491076_._4_._peg_._929

122. NAD kinase (dTTP), EC 2.7.1.23
   NAD + TTP <-> NADP + H+ + dTDP  (cytosol)
   Genes: 491076_._4_._peg_._469

123. methionyl aminopeptidase
   H2O + gly-pro-L -> Glycine + L-Proline  (cytosol)
   Genes: 491076_._4_._peg_._442 or 491076_._4_._peg_._933

124. isotetradecanoyl-phosphatidate cytidylyltransferase, EC 2.7.7.41
   CTP + 1,2-diisotetradecanoyl-sn-glycerol 3-phosphate <-> PPi + H+ + CDP-1,2-diisotetradecanoylglycerol  (cytosol)
   Genes: 491076_._4_._peg_._863